Pathway: Fatty acid degradation - Actinoplanes sp. N902-109
KEGG pathway actn00071
Organism: Actinoplanes sp. N902-109 (Prokaryotes > Bacteria > Actinomycetota > Actinoplanes)
Derived from the reference map by orthology, which does not show that the pathway is active here.
Class: Metabolism > Lipid metabolism

## beta-Oxidation (module M00087, complete in this genome)
(1) Palmitoyl-CoA => trans-Hexadec-2-enoyl-CoA. Palmitoyl-CoA + FAD <=> trans-Hexadec-2-enoyl-CoA + FADH2 (R01279, EC 1.3.3.6, 1.3.8.7). Catalysed by acyl-CoA oxidase: L083_3683; acyl-CoA dehydrogenase: L083_7394, L083_7404.
(2) trans-Hexadec-2-enoyl-CoA <=> (S)-3-Hydroxyhexadecanoyl-CoA. (S)-3-Hydroxyhexadecanoyl-CoA <=> trans-Hexadec-2-enoyl-CoA + H2O (R04738, EC 4.2.1.17). Catalysed by enoyl-CoA hydratase: L083_7012; 3-hydroxyacyl-CoA dehydrogenase / enoyl-CoA hydratase / 3-hydroxybutyryl-CoA epimerase: L083_5519.
(3) (S)-3-Hydroxyhexadecanoyl-CoA <=> 3-Oxopalmitoyl-CoA. (S)-3-Hydroxyhexadecanoyl-CoA + NAD+ <=> 3-Oxopalmitoyl-CoA + NADH + H+ (R04737, EC 1.1.1.35). Catalysed by 3-hydroxyacyl-CoA dehydrogenase / enoyl-CoA hydratase / 3-hydroxybutyryl-CoA epimerase: L083_5519.
(4) 3-Oxopalmitoyl-CoA <=> Tetradecanoyl-CoA + Acetyl-CoA. Tetradecanoyl-CoA + Acetyl-CoA <=> CoA + 3-Oxopalmitoyl-CoA (R03991, EC 2.3.1.16). Catalysed by acetyl-CoA acyltransferase: fadA (L083_6675), L083_8095.
(5) Tetradecanoyl-CoA => trans-Tetradec-2-enoyl-CoA. Tetradecanoyl-CoA + FAD <=> trans-Tetradec-2-enoyl-CoA + FADH2 (R03990, EC 1.3.3.6, 1.3.8.7). Catalysed by acyl-CoA oxidase: L083_3683; acyl-CoA dehydrogenase: L083_7394, L083_7404.
(6) trans-Tetradec-2-enoyl-CoA <=> (S)-3-Hydroxytetradecanoyl-CoA. (S)-3-Hydroxytetradecanoyl-CoA <=> trans-Tetradec-2-enoyl-CoA + H2O (R04740, EC 4.2.1.17). Catalysed by enoyl-CoA hydratase: L083_7012; 3-hydroxyacyl-CoA dehydrogenase / enoyl-CoA hydratase / 3-hydroxybutyryl-CoA epimerase: L083_5519.
(7) (S)-3-Hydroxytetradecanoyl-CoA <=> 3-Oxotetradecanoyl-CoA. (S)-3-Hydroxytetradecanoyl-CoA + NAD+ <=> 3-Oxotetradecanoyl-CoA + NADH (R04739, EC 1.1.1.35). Catalysed by 3-hydroxyacyl-CoA dehydrogenase / enoyl-CoA hydratase / 3-hydroxybutyryl-CoA epimerase: L083_5519.
(8) 3-Oxotetradecanoyl-CoA <=> Lauroyl-CoA + Acetyl-CoA. Lauroyl-CoA + Acetyl-CoA <=> CoA + 3-Oxotetradecanoyl-CoA (R03858, EC 2.3.1.16). Catalysed by acetyl-CoA acyltransferase: fadA, L083_8095.
(9) Lauroyl-CoA => 2-trans-Dodecenoyl-CoA. Lauroyl-CoA + FAD <=> 2-trans-Dodecenoyl-CoA + FADH2 (R03857, EC 1.3.3.6, 1.3.8.7). Catalysed by acyl-CoA oxidase: L083_3683; acyl-CoA dehydrogenase: L083_7394, L083_7404.
(10) 2-trans-Dodecenoyl-CoA <=> (S)-3-Hydroxydodecanoyl-CoA. (S)-3-Hydroxydodecanoyl-CoA <=> 2-trans-Dodecenoyl-CoA + H2O (R04170, EC 4.2.1.17). Catalysed by enoyl-CoA hydratase: L083_7012; 3-hydroxyacyl-CoA dehydrogenase / enoyl-CoA hydratase / 3-hydroxybutyryl-CoA epimerase: L083_5519.
(11) (S)-3-Hydroxydodecanoyl-CoA <=> 3-Oxododecanoyl-CoA. (S)-3-Hydroxydodecanoyl-CoA + NAD+ <=> 3-Oxododecanoyl-CoA + NADH + H+ (R04741, EC 1.1.1.35). Catalysed by 3-hydroxyacyl-CoA dehydrogenase / enoyl-CoA hydratase / 3-hydroxybutyryl-CoA epimerase: L083_5519.
(12) 3-Oxododecanoyl-CoA <=> Decanoyl-CoA + Acetyl-CoA. Decanoyl-CoA + Acetyl-CoA <=> CoA + 3-Oxododecanoyl-CoA (R04742, EC 2.3.1.16). Catalysed by acetyl-CoA acyltransferase: fadA, L083_8095.
(13) Decanoyl-CoA => trans-Dec-2-enoyl-CoA. Decanoyl-CoA + FAD <=> trans-Dec-2-enoyl-CoA + FADH2 (R04754, EC 1.3.3.6, 1.3.8.7). Catalysed by acyl-CoA oxidase: L083_3683; acyl-CoA dehydrogenase: L083_7394, L083_7404.
(14) trans-Dec-2-enoyl-CoA <=> (S)-Hydroxydecanoyl-CoA. (S)-Hydroxydecanoyl-CoA <=> trans-Dec-2-enoyl-CoA + H2O (R04744, EC 4.2.1.17). Catalysed by enoyl-CoA hydratase: L083_7012; 3-hydroxyacyl-CoA dehydrogenase / enoyl-CoA hydratase / 3-hydroxybutyryl-CoA epimerase: L083_5519.
(15) (S)-Hydroxydecanoyl-CoA <=> 3-Oxodecanoyl-CoA. Reaction R04743. No gene is listed for this step.
(16) 3-Oxodecanoyl-CoA <=> Octanoyl-CoA + Acetyl-CoA. Octanoyl-CoA + Acetyl-CoA <=> CoA + 3-Oxodecanoyl-CoA (R03778, EC 2.3.1.16). Catalysed by acetyl-CoA acyltransferase: fadA, L083_8095.
(17) Octanoyl-CoA => trans-Oct-2-enoyl-CoA. Octanoyl-CoA + FAD <=> trans-Oct-2-enoyl-CoA + FADH2 (R03777, EC 1.3.3.6, 1.3.8.7). Catalysed by acyl-CoA oxidase: L083_3683; acyl-CoA dehydrogenase: L083_7394, L083_7404.
(18) trans-Oct-2-enoyl-CoA <=> (S)-3-Hydroxyoctanoyl-CoA. (S)-3-Hydroxyoctanoyl-CoA <=> trans-Oct-2-enoyl-CoA + H2O (R04746, EC 4.2.1.17). Catalysed by enoyl-CoA hydratase: L083_7012; 3-hydroxyacyl-CoA dehydrogenase / enoyl-CoA hydratase / 3-hydroxybutyryl-CoA epimerase: L083_5519.
(19) (S)-3-Hydroxyoctanoyl-CoA <=> 3-Oxooctanoyl-CoA. (S)-3-Hydroxyoctanoyl-CoA + NAD+ <=> 3-Oxooctanoyl-CoA + NADH + H+ (R04745, EC 1.1.1.35). Catalysed by 3-hydroxyacyl-CoA dehydrogenase / enoyl-CoA hydratase / 3-hydroxybutyryl-CoA epimerase: L083_5519.
(20) 3-Oxooctanoyl-CoA <=> Hexanoyl-CoA + Acetyl-CoA. Hexanoyl-CoA + Acetyl-CoA <=> CoA + 3-Oxooctanoyl-CoA (R04747, EC 2.3.1.16). Catalysed by acetyl-CoA acyltransferase: fadA, L083_8095.
(21) Hexanoyl-CoA => trans-Hex-2-enoyl-CoA. Hexanoyl-CoA + FAD <=> trans-Hex-2-enoyl-CoA + FADH2 (R04751, EC 1.3.3.6, 1.3.8.7). Catalysed by acyl-CoA oxidase: L083_3683; acyl-CoA dehydrogenase: L083_7394, L083_7404.
(22) trans-Hex-2-enoyl-CoA <=> (S)-Hydroxyhexanoyl-CoA. (S)-Hydroxyhexanoyl-CoA <=> trans-Hex-2-enoyl-CoA + H2O (R04749, EC 4.2.1.17). Catalysed by enoyl-CoA hydratase: L083_7012; 3-hydroxyacyl-CoA dehydrogenase / enoyl-CoA hydratase / 3-hydroxybutyryl-CoA epimerase: L083_5519.
(23) (S)-Hydroxyhexanoyl-CoA <=> 3-Oxohexanoyl-CoA. (S)-Hydroxyhexanoyl-CoA + NAD+ <=> 3-Oxohexanoyl-CoA + NADH + H+ (R04748, EC 1.1.1.35). Catalysed by 3-hydroxyacyl-CoA dehydrogenase / enoyl-CoA hydratase / 3-hydroxybutyryl-CoA epimerase: L083_5519.
(24) 3-Oxohexanoyl-CoA <=> Butanoyl-CoA + Acetyl-CoA. Acetyl-CoA + Butanoyl-CoA <=> CoA + 3-Oxohexanoyl-CoA (R01177, EC 2.3.1.16, 2.3.1.9). Catalysed by acetyl-CoA C-acetyltransferase: L083_1107, pcaF (L083_7035); acetyl-CoA acyltransferase: fadA, L083_8095.
(25) Butanoyl-CoA => Crotonoyl-CoA. Butanoyl-CoA + FAD <=> FADH2 + Crotonoyl-CoA (R01175, EC 1.3.3.6, 1.3.8.7). Catalysed by acyl-CoA oxidase: L083_3683; acyl-CoA dehydrogenase: L083_7394, L083_7404.
(26) Crotonoyl-CoA <=> (S)-3-Hydroxybutanoyl-CoA. (S)-3-Hydroxybutanoyl-CoA <=> Crotonoyl-CoA + H2O (R03026, EC 4.2.1.17). Catalysed by enoyl-CoA hydratase: L083_7012; 3-hydroxyacyl-CoA dehydrogenase / enoyl-CoA hydratase / 3-hydroxybutyryl-CoA epimerase: L083_5519.
(27) (S)-3-Hydroxybutanoyl-CoA <=> Acetoacetyl-CoA. (S)-3-Hydroxybutanoyl-CoA + NAD+ <=> Acetoacetyl-CoA + NADH + H+ (R01975, EC 1.1.1.35). Catalysed by 3-hydroxyacyl-CoA dehydrogenase / enoyl-CoA hydratase / 3-hydroxybutyryl-CoA epimerase: L083_5519.
(28) Acetoacetyl-CoA <=> Acetyl-CoA. 2 Acetyl-CoA <=> CoA + Acetoacetyl-CoA (R00238, EC 2.3.1.16, 2.3.1.9). Catalysed by acetyl-CoA C-acetyltransferase: L083_1107, pcaF; acetyl-CoA acyltransferase: fadA, L083_8095.

## Further reactions
  Hexadecanoic acid <=> Palmitoyl-CoA. ATP + Hexadecanoic acid + CoA <=> AMP + Palmitoyl-CoA + Diphosphate (R01280, EC 6.2.1.3). Catalysed by long-chain-fatty-acid---CoA ligase: L083_2052, yhfL (L083_5036), L083_5643, L083_7405, L083_7651.
  (S)-3-Hydroxybutanoyl-CoA <=> (R)-3-Hydroxybutanoyl-CoA (R03276, EC 5.1.2.3). Catalysed by 3-hydroxyacyl-CoA dehydrogenase / enoyl-CoA hydratase / 3-hydroxybutyryl-CoA epimerase: L083_5519.
  Glutaryl-CoA => Crotonoyl-CoA. Glutaryl-CoA + FAD <=> FADH2 + Crotonoyl-CoA + CO2 (R02487, EC 1.3.8.6). Catalysed by glutaryl-CoA dehydrogenase: L083_0530, L083_5270, L083_5709.
  Primary alcohol <=> Aldehyde. Primary alcohol + NAD+ <=> Aldehyde + NADH + H+ (R00623, EC 1.1.1.1). Catalysed by S-(hydroxymethyl)glutathione dehydrogenase / alcohol dehydrogenase: L083_3613; acetaldehyde dehydrogenase / alcohol dehydrogenase: L083_3437; alcohol dehydrogenase, propanol-preferring: L083_3461.
  Aldehyde <=> Fatty acid. Aldehyde + NAD+ + H2O <=> Fatty acid + NADH + H+ (R00631, EC 1.2.1.3). Catalysed by aldehyde dehydrogenase (NAD+): L083_7506, L083_7403.

## Modules complete in this genome
  beta-Oxidation, acyl-CoA synthesis (M00086)
  beta-Oxidation (M00087)
